A KEGG organism pathway
Organism: Vibrio vulnificus MO6-24/O (Prokaryotes > Bacteria > other Gammaproteobacteria > Vibrio)
Genes are placed on KEGG's reference pathway by orthology. The organism may not use every step.
Only part of this genome's gene assignments is listed here. (part 7 of 8)

## Further reactions
* D-Fructose 1-phosphate <=> D-Fructose 1,6-bisphosphate. ATP + D-Fructose 1-phosphate <=> ADP + D-Fructose 1,6-bisphosphate (R13203, EC 2.7.1.56). Catalysed by 1-phosphofructokinase: VVMO6_03698.
* D-Fructose <=> D-Fructose 1-phosphate. Protein N(pi)-phospho-L-histidine + D-Fructose <=> Protein histidine + D-Fructose 1-phosphate (R03232, EC 2.7.1.202). Catalysed by fructose PTS system EIIA component: VVMO6_03158; fructose PTS system EIIB component: VVMO6_03153; fructose PTS system EIIBC or EIIC component: VVMO6_03697.
* alpha-D-Glucose <=> beta-D-Glucose (R01602, EC 5.1.3.3). Catalysed by aldose 1-epimerase: VVMO6_00666.
* alpha-D-Glucose <=> Dextrin. Dextrin + H2O <=> D-Glucose + Dextrin (R01791, EC 3.2.1.10). Catalysed by oligo-1,6-glucosidase: VVMO6_03748.
* alpha-D-Glucose 6-phosphate <=> alpha-D-Glucose. Protein N(pi)-phospho-L-histidine + D-Glucose <=> Protein histidine + alpha-D-Glucose 6-phosphate (R02738, EC 2.7.1.199). Catalysed by sugar PTS system EIIA component: VVMO6_02250; glucose PTS system EIICB or EIICBA component: VVMO6_01934, VVMO6_04330.
* CTP <=> CMP. CTP + H2O <=> CMP + Diphosphate (R00515, EC 3.6.1.9). Catalysed by nucleoside triphosphate diphosphatase: VVMO6_00486.
* CMP <=> Cytosine. CMP + H2O <=> Cytosine + D-Ribose 5-phosphate (R00510, EC 3.2.2.10). Catalysed by pyrimidine/purine-5'-nucleotide nucleosidase: VVMO6_02338.
* CMP <=> Cytidine. CMP + H2O <=> Cytidine + Orthophosphate (R00511, EC 3.1.3.5). Catalysed by 5'-nucleotidase: VVMO6_03733; 5'/3'-nucleotidase: VVMO6_00494; 5'-nucleotidase / UDP-sugar diphosphatase: VVMO6_02288.
* Cytidine <=> Uridine. Cytidine + H2O <=> Uridine + Ammonia (R01878, EC 3.5.4.5). Catalysed by cytidine deaminase: VVMO6_01259.
* Uracil <=> Cytosine. Cytosine + H2O <=> Uracil + Ammonia (R00974, EC 3.5.4.1). Catalysed by cytosine/creatinine deaminase: VVMO6_04159.
* Cytidine <=> Cytosine. Cytidine + Orthophosphate <=> Cytosine + alpha-D-Ribose 1-phosphate (R02296, EC 2.4.2.2). Catalysed by purine/pyrimidine-nucleoside phosphorylase: VVMO6_03027.
* CMP <=> Cytidine. ATP + Cytidine <=> ADP + CMP (R00513, EC 2.7.1.48). Catalysed by uridine kinase: VVMO6_01956.
* CMP <=> Cytidine. UTP + Cytidine <=> UDP + CMP (R00516). Catalysed by uridine kinase: VVMO6_01956.
* CMP <=> Cytidine. GTP + Cytidine <=> GDP + CMP (R00517, EC 2.7.1.48). Catalysed by uridine kinase: VVMO6_01956.
* CMP <=> Cytidine. dATP + Cytidine <=> dADP + CMP (R01548). Catalysed by uridine kinase: VVMO6_01956.
* CMP <=> Cytidine. dGTP + Cytidine <=> dGDP + CMP (R02091). Catalysed by uridine kinase: VVMO6_01956.
* CMP <=> Cytidine. dCTP + Cytidine <=> dCDP + CMP (R02371). Catalysed by uridine kinase: VVMO6_01956.
* CMP <=> Cytidine. dUTP + Cytidine <=> dUDP + CMP (R02372). Catalysed by uridine kinase: VVMO6_01956.
* CDP <=> CMP. ATP + CMP <=> ADP + CDP (R00512, EC 2.7.4.25). Catalysed by CMP/dCMP kinase: VVMO6_01921.
* dUDP <=> dUMP. ATP + dUMP <=> ADP + dUDP (R02098, EC 2.7.4.9). Catalysed by dTMP kinase: VVMO6_01937.
* dUMP <=> dCMP. dCMP + H2O <=> dUMP + Ammonia (R01663, EC 3.5.4.12). Catalysed by dCMP deaminase: VVMO6_03995.
* dUTP <=> UTP. UTP + Formate <=> dUTP + CO2 + H2O (R11635, EC 1.1.98.6). Catalysed by ribonucleoside-triphosphate reductase (formate): VVMO6_03567, VVMO6_03816.
* CTP <=> dCTP. CTP + Formate <=> dCTP + CO2 + H2O (R11636, EC 1.1.98.6). Catalysed by ribonucleoside-triphosphate reductase (formate): VVMO6_03567, VVMO6_03816.
* Glutaconyl-1-CoA <=> Crotonoyl-CoA. Glutaconyl-1-CoA <=> Crotonoyl-CoA + CO2 (R03028, EC 1.3.8.6, 7.2.4.5). Catalysed by carboxybiotin decarboxylase: VVMO6_00507.
* L-Serine <=> D-Serine (R00589, EC 5.1.1.10). Catalysed by amino-acid racemase: VVMO6_03946.
* D-Serine <=> Pyruvate. D-Serine <=> Pyruvate + Ammonia (R00221, EC 4.3.1.18). Catalysed by D-serine dehydratase: VVMO6_04054.
* L-Serine <=> Dehydroalanine. L-Serine <=> Dehydroalanine + H2O (R00590, EC 4.3.1.17). Catalysed by L-serine dehydratase: VVMO6_01133, VVMO6_03443.
* L-Serine <=> 5,10-Methylenetetrahydromethanopterin. L-Serine + 5,6,7,8-Tetrahydromethanopterin <=> 5,10-Methylenetetrahydromethanopterin + Glycine + H2O (R09099, EC 2.1.2.1). Catalysed by glycine hydroxymethyltransferase: VVMO6_02320, VVMO6_03687.
* Chitin <=> N-Acetyl-D-glucosamine. Chitin + H2O <=> N-Acetyl-D-glucosamine + Chitin (R01206, EC 3.2.1.14). Catalysed by chitinase: VVMO6_00721, VVMO6_03025.
* Chitin <=> Chitobiose. Chitin + H2O <=> Chitobiose + Chitin (R02334, EC 3.2.1.14). Catalysed by chitinase: VVMO6_00721, VVMO6_03025.
* Chitobiose <=> N-Acetyl-D-glucosamine. Chitobiose + H2O <=> 2 N-Acetyl-D-glucosamine (R00022, EC 3.2.1.52). Catalysed by beta-N-acetylhexosaminidase: VVMO6_02492; hexosaminidase: VVMO6_00563, VVMO6_02282, VVMO6_04050.
* Chitobiose <=> N-Acetyl-alpha-D-glucosamine 1-phosphate. Chitobiose + Orthophosphate <=> N-Acetyl-D-glucosamine + N-Acetyl-alpha-D-glucosamine 1-phosphate (R09942, EC 2.4.1.280). Catalysed by N,N'-diacetylchitobiose phosphorylase: VVMO6_00562.
* Uroporphyrinogen I <=> Coproporphyrinogen I. Uroporphyrinogen I <=> Coproporphyrinogen I + 4 CO2 (R04972, EC 4.1.1.37). Catalysed by uroporphyrinogen decarboxylase: VVMO6_00170.
* Heme <=> Heme O. Heme + H2O + trans,trans-Farnesyl diphosphate <=> Heme O + Diphosphate (R07411, EC 2.5.1.141). Catalysed by heme o synthase: VVMO6_04019.
* Heme O <=> Heme A. Heme O + H2O + 2 Acceptor <=> Heme A + 2 Reduced acceptor (R07412, EC 1.17.99.9). Catalysed by heme a synthase: VVMO6_04020.
* Hydroxyproline <=> L-1-Pyrroline-3-hydroxy-5-carboxylate. Hydroxyproline + NAD+ <=> L-1-Pyrroline-3-hydroxy-5-carboxylate + NADH + H+ (R03291, EC 1.5.1.2). Catalysed by pyrroline-5-carboxylate reductase: VVMO6_00432.
* Hydroxyproline <=> L-1-Pyrroline-3-hydroxy-5-carboxylate. Hydroxyproline + NADP+ <=> L-1-Pyrroline-3-hydroxy-5-carboxylate + NADPH + H+ (R03293, EC 1.5.1.2). Catalysed by pyrroline-5-carboxylate reductase: VVMO6_00432.
* alpha-D-Ribose 1-phosphate <=> D-Ribose 5-phosphate (R01057, EC 5.4.2.2, 5.4.2.7). Catalysed by phosphoglucomutase: VVMO6_02207; phosphopentomutase: VVMO6_00624.
* UMP <=> UTP. UTP + H2O <=> UMP + Diphosphate (R00662, EC 3.6.1.9). Catalysed by nucleoside triphosphate diphosphatase: VVMO6_00486.
* UMP <=> Uridine. UMP + H2O <=> Uridine + Orthophosphate (R00963, EC 3.1.3.5). Catalysed by 5'-nucleotidase: VVMO6_03733; 5'/3'-nucleotidase: VVMO6_00494; 5'-nucleotidase / UDP-sugar diphosphatase: VVMO6_02288.
* UMP <=> Uracil. UMP + Diphosphate <=> Uracil + 5-Phospho-alpha-D-ribose 1-diphosphate (R00966, EC 2.4.2.9). Catalysed by uracil phosphoribosyltransferase: VVMO6_00785.
* UMP <=> Uridine. UTP + Uridine <=> UDP + UMP (R00967). Catalysed by uridine kinase: VVMO6_01956.
* UMP <=> Uridine. GTP + Uridine <=> GDP + UMP (R00968, EC 2.7.1.48). Catalysed by uridine kinase: VVMO6_01956.
* UMP <=> Uridine. ITP + Uridine <=> IDP + UMP (R00970). Catalysed by uridine kinase: VVMO6_01956.
* UMP <=> Uridine. dGTP + Uridine <=> dGDP + UMP (R01880). Catalysed by uridine kinase: VVMO6_01956.
* UMP <=> Uridine. dTTP + Uridine <=> dTDP + UMP (R02097). Catalysed by uridine kinase: VVMO6_01956.
* UMP <=> Uridine. dCTP + Uridine <=> dCDP + UMP (R02327). Catalysed by uridine kinase: VVMO6_01956.
* UMP <=> Uridine. dUTP + Uridine <=> dUDP + UMP (R02332). Catalysed by uridine kinase: VVMO6_01956.
* UMP <=> Uracil. UMP + H2O <=> Uracil + D-Ribose 5-phosphate (R12955, EC 3.2.2.10). Catalysed by pyrimidine/purine-5'-nucleotide nucleosidase: VVMO6_02338.
* Riboflavin <=> FMN. FMN + H2O <=> Riboflavin + Orthophosphate (R00548, EC 3.1.3.102). Catalysed by FMN hydrolase / 5-amino-6-(5-phospho-D-ribitylamino)uracil phosphatase: VVMO6_00106.
* Thiamin diphosphate <=> Thiamin monophosphate. Thiamin diphosphate + H2O <=> Thiamin monophosphate + Orthophosphate (R00615, EC 3.6.1.-). Catalysed by ribosome biogenesis GTPase / thiamine phosphate phosphatase: VVMO6_00234, VVMO6_03047.
* Thiamin diphosphate <=> Thiamin triphosphate. Thiamin diphosphate + ADP <=> Thiamin triphosphate + AMP (R11319, EC 2.7.4.3). Catalysed by adenylate kinase: VVMO6_02224.
* Inositol 1-phosphate <=> myo-Inositol. Inositol 1-phosphate + H2O <=> myo-Inositol + Orthophosphate (R01185, EC 3.1.3.25). Catalysed by myo-inositol-1(or 4)-monophosphatase: VVMO6_02442.
* Menaquinone <=> Menaquinol. Menaquinone + H+ + NADH <=> Menaquinol + NAD+ (R02964, EC 1.6.5.2). Catalysed by NAD(P)H dehydrogenase (quinone): VVMO6_00789, VVMO6_04520.
* 2-Polyprenyl-6-methoxy-1,4-benzoquinone <=> 2-Polyprenyl-3-methyl-6-methoxy-1,4-benzoquinone. 2-Polyprenyl-6-methoxy-1,4-benzoquinone + S-Adenosyl-L-methionine <=> 2-Polyprenyl-3-methyl-6-methoxy-1,4-benzoquinone + S-Adenosyl-L-homocysteine (R08774). Catalysed by demethylmenaquinone methyltransferase / 2-methoxy-6-polyprenyl-1,4-benzoquinol methylase: VVMO6_02904.
* 2-Polyprenyl-3-methyl-6-methoxy-1,4-benzoquinone <=> 2-Polyprenyl-3-methyl-5-hydroxy-6-methoxy-1,4-benzoquinone. 2-Polyprenyl-3-methyl-6-methoxy-1,4-benzoquinone + Reduced acceptor + Oxygen <=> 2-Polyprenyl-3-methyl-5-hydroxy-6-methoxy-1,4-benzoquinone + Acceptor + H2O (R08775, EC 1.14.13.-). Catalysed by 3-demethoxyubiquinol 3-hydroxylase: VVMO6_02300.
* Links Ubiquinol and Ubiquinone. 2 Ubiquinol + Oxygen + 4 H+ <=> 2 Ubiquinone + 2 H2O + 4 H+ (R11325, EC 7.1.1.7). Catalysed by cytochrome bd ubiquinol oxidase subunit I: VVMO6_01029; cytochrome bd ubiquinol oxidase subunit II: VVMO6_01030.
* L-Aspartate 4-semialdehyde <=> Carboxynorspermidine. 1,3-Diaminopropane + L-Aspartate 4-semialdehyde + NADPH + H+ <=> Carboxynorspermidine + H2O + NADP+ (R09080, EC 1.5.1.43). Catalysed by carboxynorspermidine synthase: VVMO6_01981.
* Carboxynorspermidine <=> Norspermidine. Carboxynorspermidine <=> Norspermidine + CO2 (R09082, EC 4.1.1.96). Catalysed by carboxynorspermidine decarboxylase: VVMO6_01980.
* meso-2,6-Diaminoheptanedioate <=> UDP-N-acetylmuramoyl-L-alanyl-gamma-D-glutamyl-meso-2,6-diaminopimelate. ATP + UDP-N-acetylmuramoyl-L-alanyl-D-glutamate + meso-2,6-Diaminoheptanedioate <=> ADP + Orthophosphate + UDP-N-acetylmuramoyl-L-alanyl-gamma-D-glutamyl-meso-2,6-diaminopimelate (R02788, EC 6.3.2.13). Catalysed by UDP-N-acetylmuramoyl-L-alanyl-D-glutamate--2,6-diaminopimelate ligase: VVMO6_02582.
* UDP-N-acetylmuramoyl-L-alanyl-gamma-D-glutamyl-meso-2,6-diaminopimelate <=> UDP-N-acetylmuramoyl-L-alanyl-D-glutamyl-6-carboxy-L-lysyl-D-alanyl-D-alanine. ATP + UDP-N-acetylmuramoyl-L-alanyl-gamma-D-glutamyl-meso-2,6-diaminopimelate + D-Alanyl-D-alanine <=> ADP + Orthophosphate + UDP-N-acetylmuramoyl-L-alanyl-D-glutamyl-6-carboxy-L-lysyl-D-alanyl-D-alanine (R04617, EC 6.3.2.10). Catalysed by UDP-N-acetylmuramoyl-tripeptide--D-alanyl-D-alanine ligase: VVMO6_02581.
* UDP-N-acetylmuramoyl-L-alanyl-D-glutamyl-6-carboxy-L-lysyl-D-alanyl-D-alanine <=> Undecaprenyl-diphospho-N-acetylmuramoyl-L-alanyl-D-glutamyl-meso-2,6-diaminopimeloyl-D-alanyl-D-alanine. UDP-N-acetylmuramoyl-L-alanyl-D-glutamyl-6-carboxy-L-lysyl-D-alanyl-D-alanine + di-trans,poly-cis-Undecaprenyl phosphate <=> UMP + Undecaprenyl-diphospho-N-acetylmuramoyl-L-alanyl-D-glutamyl-meso-2,6-diaminopimeloyl-D-alanyl-D-alanine (R05630, EC 2.7.8.13). Catalysed by phospho-N-acetylmuramoyl-pentapeptide-transferase: VVMO6_02580.
* Undecaprenyl-diphospho-N-acetylmuramoyl-L-alanyl-D-glutamyl-meso-2,6-diaminopimeloyl-D-alanyl-D-alanine <=> Undecaprenyl-diphospho-N-acetylmuramoyl-(N-acetylglucosamine)-L-alanyl-D-glutamyl-meso-2,6-diaminopimeloyl-D-alanyl-D-alanine. Undecaprenyl-diphospho-N-acetylmuramoyl-L-alanyl-D-glutamyl-meso-2,6-diaminopimeloyl-D-alanyl-D-alanine + UDP-N-acetyl-alpha-D-glucosamine <=> Undecaprenyl-diphospho-N-acetylmuramoyl-(N-acetylglucosamine)-L-alanyl-D-glutamyl-meso-2,6-diaminopimeloyl-D-alanyl-D-alanine + UDP (R05032, EC 2.4.1.227). Catalysed by UDP-N-acetylglucosamine--N-acetylmuramyl-(pentapeptide) pyrophosphoryl-undecaprenol N-acetylglucosamine transferase: VVMO6_02577.
* UDP-glucose <=> D-Glucose 1-phosphate. UDP-glucose + H2O <=> UMP + D-Glucose 1-phosphate (R00287, EC 3.6.1.9). Catalysed by nucleoside triphosphate diphosphatase: VVMO6_00486.
* Sucrose <=> D-Glucose + D-Fructose. Sucrose + H2O <=> D-Fructose + D-Glucose (R00801, EC 3.2.1.10, 3.2.1.20). Catalysed by oligo-1,6-glucosidase: VVMO6_03748; alpha-glucosidase: VVMO6_01101.
* alpha,alpha'-Trehalose 6-phosphate <=> D-Glucose. H2O + alpha,alpha'-Trehalose 6-phosphate <=> D-Glucose + D-Glucose 6-phosphate (R00837, EC 3.2.1.93). Catalysed by trehalose-6-phosphate hydrolase: VVMO6_02326.
* Cellobiose <=> D-Glucose. Cellobiose + H2O <=> 2 D-Glucose (R00306, EC 3.2.1.21). Catalysed by beta-glucosidase: VVMO6_03115; beta-glucosidase: VVMO6_03098.
* Cellodextrin <=> Cellobiose. Cellodextrin + (n-2) H2O <=> (n-2) D-Glucose + Cellobiose (R02887, EC 3.2.1.21). Catalysed by beta-glucosidase: VVMO6_03115; beta-glucosidase: VVMO6_03098.
* beta-D-Glucoside <=> D-Glucose. beta-D-Glucoside + H2O <=> D-Glucose + ROH (R03527, EC 3.2.1.21). Catalysed by beta-glucosidase: VVMO6_03115; beta-glucosidase: VVMO6_03098.
* O-Succinyl-L-homoserine <=> 2-Oxobutanoate. O-Succinyl-L-homoserine + H2O <=> 2-Oxobutanoate + Succinate + Ammonia (R00999, EC 2.5.1.48). Catalysed by cystathionine gamma-synthase: VVMO6_00305.
* O-Succinyl-L-homoserine <=> L-Homocysteine. O-Succinyl-L-homoserine + Hydrogen sulfide <=> L-Homocysteine + Succinate (R01288, EC 2.5.1.48). Catalysed by cystathionine gamma-synthase: VVMO6_00305.
* 3-Hydroxyanthranilate <=> Cinnavalininate. 2 3-Hydroxyanthranilate + 4 Oxygen <=> Cinnavalininate + 2 Superoxide + 2 Hydrogen peroxide + 2 H+ (R02670, EC 1.11.1.21, 1.11.1.6). Catalysed by catalase: VVMO6_03249; catalase-peroxidase: VVMO6_01712.
* Nicotinate D-ribonucleotide <=> Nicotinate. Nicotinate D-ribonucleotide + Diphosphate + ADP + Orthophosphate <=> Nicotinate + 5-Phospho-alpha-D-ribose 1-diphosphate + ATP + H2O + H+ (R01724, EC 6.3.4.21). Catalysed by nicotinate phosphoribosyltransferase: VVMO6_01252.
* Nicotinate <=> Nicotinamide. Nicotinamide + H2O <=> Nicotinate + Ammonia (R01268, EC 3.5.1.19). Catalysed by nicotinamidase/pyrazinamidase: VVMO6_01254.
* Nicotinate D-ribonucleotide <=> Deamino-NAD+. Deamino-NAD+ + H2O <=> AMP + Nicotinate D-ribonucleotide (R03004, EC 3.6.1.22, 3.6.1.9). Catalysed by NAD+ diphosphatase: VVMO6_00167; nucleoside triphosphate diphosphatase: VVMO6_00486.
* Nicotinate D-ribonucleotide <=> Nicotinate D-ribonucleoside. Nicotinate D-ribonucleotide + H2O <=> Nicotinate D-ribonucleoside + Orthophosphate (R03346, EC 3.1.3.5). Catalysed by 5'-nucleotidase: VVMO6_03733; 5'/3'-nucleotidase: VVMO6_00494; 5'-nucleotidase / UDP-sugar diphosphatase: VVMO6_02288.
* Nicotinate D-ribonucleoside <=> Nicotinate. Nicotinate D-ribonucleoside + Orthophosphate <=> Nicotinate + alpha-D-Ribose 1-phosphate + H+ (R02295, EC 2.4.2.1). Catalysed by purine-nucleoside phosphorylase: VVMO6_03164; purine-nucleoside phosphorylase: VVMO6_00625, VVMO6_03310.
* NAD+ <=> NADP+. ATP + NAD+ <=> ADP + NADP+ (R00104, EC 2.7.1.23). Catalysed by NAD+ kinase: VVMO6_02393.
* NAD+ <=> NADP+. NADPH + NAD+ <=> NADP+ + NADH (R00112, EC 1.6.1.1). Catalysed by NAD(P) transhydrogenase: VVMO6_00142.
* NAD+ <=> Nicotinamide. NAD+ + Histone N6-acetyl-L-lysine + H2O <=> Nicotinamide + Histone-L-lysine + O-Acetyl-ADP-ribose + H+ (R10633, EC 2.3.1.286). Catalysed by NAD-dependent protein deacetylase/lipoamidase: VVMO6_01504.
* NAD+ <=> Nicotinamide. NAD+ + Protein N6-acetyl-L-lysine + H2O <=> Nicotinamide + Protein lysine + O-Acetyl-ADP-ribose + H+ (R10634, EC 2.3.1.286). Catalysed by NAD-dependent protein deacetylase/lipoamidase: VVMO6_01504.
* NAD+ <=> NADP+. NADPH + NAD+ + H+ <=> NADP+ + NADH + H+ (R13176, EC 7.1.1.1). Catalysed by proton-translocating NAD(P)+ transhydrogenase subunit alpha: VVMO6_03797; proton-translocating NAD(P)+ transhydrogenase subunit beta: VVMO6_03796.
* dGDP <=> dGTP. dGTP + Pyruvate <=> dGDP + Phosphoenolpyruvate (R01858, EC 2.7.1.40). Catalysed by pyruvate kinase: VVMO6_01929, VVMO6_02638, VVMO6_03706.
* dGDP <=> dGMP. ATP + dGMP <=> ADP + dGDP (R02090, EC 2.7.4.8). Catalysed by guanylate kinase: VVMO6_02844.
* dCDP <=> dCMP. ATP + dCMP <=> ADP + dCDP (R01665, EC 2.7.4.25). Catalysed by CMP/dCMP kinase: VVMO6_01921.
* Links Enzyme N6-(lipoyl)lysine + 4-Methyl-2-oxopentanoate and [Dihydrolipoyllysine-residue (2-methylpropanoyl)transferase] S-(3-methylbutanoyl)dihydrolipoyllysine. 4-Methyl-2-oxopentanoate + Enzyme N6-(lipoyl)lysine <=> [Dihydrolipoyllysine-residue (2-methylpropanoyl)transferase] S-(3-methylbutanoyl)dihydrolipoyllysine + CO2 (R01702, EC 1.2.4.4). Catalysed by 2-oxoisovalerate dehydrogenase E1 component subunit alpha: VVMO6_03938; 2-oxoisovalerate dehydrogenase E1 component subunit beta: VVMO6_03939.
* L-Alanine <=> Pyruvate. L-Alanine + NAD+ + H2O <=> Pyruvate + Ammonia + NADH + H+ (R00396, EC 1.4.1.1). Catalysed by alanine dehydrogenase: VVMO6_01893.
* L-Alanine <=> D-Alanine (R00401, EC 5.1.1.1). Catalysed by alanine racemase: VVMO6_00335.
* Formate <=> CO2. Formate + NAD+ <=> H+ + CO2 + NADH (R00519, EC 1.17.1.9). Catalysed by formate dehydrogenase major subunit: VVMO6_01495, VVMO6_03161; formate dehydrogenase iron-sulfur subunit: VVMO6_01496; formate dehydrogenase subunit gamma: VVMO6_01497.
* L-Citrulline <=> L-Arginine. L-Arginine + H2O <=> L-Citrulline + Ammonia (R00552, EC 3.5.3.6). Catalysed by arginine deiminase: VVMO6_00394.
* L-Arginine <=> D-Arginine (R00567, EC 5.1.1.10). Catalysed by amino-acid racemase: VVMO6_03946.
* Indole <=> L-Tryptophan. L-Tryptophan + H2O <=> Indole + Pyruvate + Ammonia (R00673, EC 4.1.99.1). Catalysed by tryptophanase: VVMO6_04222.
* Indole <=> L-Tryptophan. L-Serine + Indole <=> L-Tryptophan + H2O (R00674, EC 4.2.1.20). Catalysed by tryptophan synthase alpha chain: VVMO6_02001; tryptophan synthase beta chain: VVMO6_02000.
* Pyridoxal phosphate <=> Pyridoxamine phosphate. Pyridoxamine phosphate + H2O + Oxygen <=> Pyridoxal phosphate + Ammonia + Hydrogen peroxide (R00277, EC 1.4.3.5). Catalysed by pyridoxamine 5'-phosphate oxidase: VVMO6_04513.
* Pyridoxamine phosphate <=> Pyridoxamine. ATP + Pyridoxamine <=> ADP + Pyridoxamine phosphate (R02493, EC 2.7.1.35). Catalysed by pyridoxine kinase: VVMO6_03044, VVMO6_04257.
* D-Gluconic acid <=> 6-Phospho-D-gluconate. ATP + D-Gluconic acid <=> ADP + 6-Phospho-D-gluconate (R01737, EC 2.7.1.12). Catalysed by gluconokinase: VVMO6_00077.
* 2-Dehydro-3-deoxy-D-gluconate <=> (4S)-4,6-Dihydroxy-2,5-dioxohexanoate. 2-Dehydro-3-deoxy-D-gluconate + NAD+ <=> (4S)-4,6-Dihydroxy-2,5-dioxohexanoate + NADH + H+ (R01542, EC 1.1.1.127). Catalysed by 2-dehydro-3-deoxy-D-gluconate 5-dehydrogenase: VVMO6_04306, VVMO6_04484.
* O-Phospho-L-serine <=> L-Cysteine. O-Phospho-L-serine + Hydrogen sulfide <=> L-Cysteine + Orthophosphate (R07274, EC 2.5.1.47). Catalysed by cysteine synthase: VVMO6_02096, VVMO6_02247.
* Thymine <=> Thymidine. Thymidine + Orthophosphate <=> Thymine + 2-Deoxy-D-ribose 1-phosphate (R01570, EC 2.4.2.2, 2.4.2.4). Catalysed by thymidine phosphorylase: VVMO6_00623; purine/pyrimidine-nucleoside phosphorylase: VVMO6_03027.
* Thymidine <=> dTMP. ATP + Thymidine <=> ADP + dTMP (R01567, EC 2.7.1.21). Catalysed by thymidine kinase: VVMO6_01851.
* dTTP <=> dTMP. dTTP + H2O <=> dTMP + Diphosphate (R11323, EC 3.6.1.9). Catalysed by nucleoside triphosphate diphosphatase: VVMO6_00486.
* dTMP <=> Thymine. dTMP + H2O <=> Thymine + 2-Deoxy-D-ribose 1-phosphate (R12956, EC 3.2.2.10). Catalysed by pyrimidine/purine-5'-nucleotide nucleosidase: VVMO6_02338.
* Thymidine <=> dTMP. dTMP + H2O <=> Thymidine + Orthophosphate (R01569, EC 3.1.3.5, 3.1.3.89). Catalysed by 5'-nucleotidase: VVMO6_03733; 5'/3'-nucleotidase: VVMO6_00494; 5'-deoxynucleotidase: VVMO6_02114; 5'-nucleotidase / UDP-sugar diphosphatase: VVMO6_02288.
* 7,8-Diaminononanoate <=> 8-Amino-7-(carboxyamino)nonanoate. 7,8-Diaminononanoate + CO2 <=> 8-Amino-7-(carboxyamino)nonanoate (R12933, EC 6.3.3.3). Catalysed by dethiobiotin synthetase: VVMO6_01883.
* 3-Hydroxypimeloyl-CoA <=> 3-Oxopimeloyl-CoA. 3-Hydroxypimeloyl-CoA + NAD+ <=> 3-Oxopimeloyl-CoA + NADH + H+ (R05305, EC 1.1.1.35). Catalysed by 3-hydroxyacyl-CoA dehydrogenase / enoyl-CoA hydratase / 3-hydroxybutyryl-CoA epimerase: VVMO6_00859; 3-hydroxyacyl-CoA dehydrogenase / enoyl-CoA hydratase / 3-hydroxybutyryl-CoA epimerase / enoyl-CoA isomerase: VVMO6_02953.
* 3-Oxopimeloyl-CoA <=> Glutaryl-CoA. 3-Oxopimeloyl-CoA + CoA <=> Glutaryl-CoA + Acetyl-CoA (R05586, EC 2.3.1.16). Catalysed by acetyl-CoA acyltransferase: VVMO6_00858, VVMO6_02954.
* Biotin <=> Biotinyl-5'-AMP. ATP + Biotin <=> Diphosphate + Biotinyl-5'-AMP (R01074, EC 6.3.4.15). Catalysed by BirA family transcriptional regulator, biotin operon repressor / biotin---[acetyl-CoA-carboxylase] ligase: VVMO6_00155.
* Biotinyl-5'-AMP <=> Holo-[carboxylase]. Biotinyl-5'-AMP + Apo-[carboxylase] <=> AMP + Holo-[carboxylase] (R05145, EC 6.3.4.15). Catalysed by BirA family transcriptional regulator, biotin operon repressor / biotin---[acetyl-CoA-carboxylase] ligase: VVMO6_00155.
* HCO3- <=> CO2. HCO3- + H+ <=> CO2 + H2O (R10092, EC 4.2.1.1). Catalysed by carbonic anhydrase: VVMO6_00537; carbonic anhydrase: VVMO6_03293.
* Starch <=> Dextrin. Starch <=> Dextrin + Maltose (R02112, EC 3.2.1.1). Catalysed by alpha-amylase: VVMO6_03389, VVMO6_03877, VVMO6_04288.
* Maltodextrin <=> Maltose. Maltodextrin + H2O <=> Maltose (R11262, EC 3.2.1.1). Catalysed by alpha-amylase: VVMO6_03389, VVMO6_03877, VVMO6_04288.
* Maltose <=> D-Glucose. Maltose + H2O <=> 2 D-Glucose (R00028, EC 3.2.1.20). Catalysed by alpha-glucosidase: VVMO6_01101.
* Maltose <=> D-Glucose. Amylose + n D-Glucose <=> n Maltose (R05196, EC 2.4.1.25). Catalysed by 4-alpha-glucanotransferase: VVMO6_03057.
* S-Adenosyl-L-homocysteine <=> S-Inosyl-L-homocysteine. S-Adenosyl-L-homocysteine + H2O <=> S-Inosyl-L-homocysteine + Ammonia (R00193, EC 3.5.4.28). Catalysed by 5-methylthioadenosine/S-adenosylhomocysteine deaminase: VVMO6_00250.
* Tetrahydrobiopterin <=> 4a-Hydroxytetrahydrobiopterin. L-Phenylalanine + Tetrahydrobiopterin + Oxygen <=> L-Tyrosine + 4a-Hydroxytetrahydrobiopterin (R07211, EC 1.14.16.1). Catalysed by phenylalanine-4-hydroxylase: VVMO6_03925.
* 4a-Hydroxytetrahydrobiopterin <=> Dihydrobiopterin. 4a-Hydroxytetrahydrobiopterin <=> Dihydrobiopterin + H2O (R04734, EC 4.2.1.96). Catalysed by 4a-hydroxytetrahydrobiopterin dehydratase: VVMO6_03924.
* Tetrahydrobiopterin <=> 7,8-Dihydrobiopterin. Tetrahydrobiopterin + NADP+ <=> 7,8-Dihydrobiopterin + NADPH + H+ (R11765, EC 1.5.1.3). Catalysed by dihydrofolate reductase: VVMO6_02662.
* Naringenin <=> Naringenin 7-O-beta-D-glucoside. Naringenin 7-O-beta-D-glucoside + H2O <=> Naringenin + beta-D-Glucose (R13081, EC 3.2.1.21). Catalysed by beta-glucosidase: VVMO6_03115; beta-glucosidase: VVMO6_03098.
* N-Acetylneuraminate <=> N-Acetyl-D-mannosamine. N-Acetylneuraminate <=> N-Acetyl-D-mannosamine + Pyruvate (R01811, EC 4.1.3.3). Catalysed by N-acetylneuraminate lyase: VVMO6_04103.
* (S)-4-Hydroxymandelonitrile <=> Dhurrin. Dhurrin + H2O <=> (S)-4-Hydroxymandelonitrile + beta-D-Glucose (R10035, EC 3.2.1.21). Catalysed by beta-glucosidase: VVMO6_03115; beta-glucosidase: VVMO6_03098.
* Reduced FMN <=> FMN. Reduced FMN + NADP+ <=> FMN + NADPH + H+ (R05706, EC 1.5.1.38). Catalysed by FMN reductase (NADPH): VVMO6_03189.
* Reduced FMN <=> Prenylated FMNH2. Dimethylallyl phosphate + Reduced FMN <=> Prenylated FMNH2 + Orthophosphate (R11225, EC 2.5.1.129). Catalysed by flavin prenyltransferase: VVMO6_02699.
* S-(Hydroxymethyl)glutathione <=> S-Formylglutathione. S-(Hydroxymethyl)glutathione + NAD+ <=> S-Formylglutathione + NADH + H+ (R06983, EC 1.1.1.284). Catalysed by S-(hydroxymethyl)glutathione dehydrogenase / alcohol dehydrogenase: VVMO6_02378.
* S-Formylglutathione <=> Formate. S-Formylglutathione + H2O <=> Formate + Glutathione (R00527, EC 3.1.2.12). Catalysed by S-formylglutathione hydrolase: VVMO6_02379.
* Trimethylamine <=> Trimethylamine N-oxide. Trimethylamine + 2 Ferricytochrome c + H2O <=> Trimethylamine N-oxide + 2 Ferrocytochrome c + 2 H+ (R02560, EC 1.7.2.3). Catalysed by trimethylamine-N-oxide reductase (cytochrome c): VVMO6_01839.
* Molybdoenzyme molybdenum cofactor <=> Guanylyl molybdenum cofactor. Molybdoenzyme molybdenum cofactor + GTP <=> Guanylyl molybdenum cofactor + Diphosphate (R11581, EC 2.7.7.77). Catalysed by molybdenum cofactor guanylyltransferase: VVMO6_01479.
* 5-Oxoproline <=> L-Glutamate. ATP + 5-Oxoproline + 2 H2O <=> ADP + Orthophosphate + L-Glutamate (R00251, EC 3.5.2.9). Catalysed by 5-oxoprolinase (ATP-hydrolysing) subunit A: VVMO6_03765.
* Propanoate <=> Propanoyl-CoA. ATP + Propanoate + CoA <=> AMP + Diphosphate + Propanoyl-CoA (R00925, EC 6.2.1.1, 6.2.1.17). Catalysed by acetyl-CoA synthetase: VVMO6_00187; propionyl-CoA synthetase: VVMO6_01686.
* Propanoate <=> Propanoyl phosphate. ATP + Propanoate <=> ADP + Propanoyl phosphate (R01353, EC 2.7.2.1). Catalysed by acetate kinase: VVMO6_01096, VVMO6_03645.
* D-Tagatose 6-phosphate <=> D-Tagatose 1,6-bisphosphate. D-Tagatose 6-phosphate + ATP <=> D-Tagatose 1,6-bisphosphate + ADP (R03236, EC 2.7.1.11). Catalysed by 6-phosphofructokinase 1: VVMO6_00207.
* D-Tagatose 1,6-bisphosphate <=> D-Glyceraldehyde 3-phosphate. D-Tagatose 1,6-bisphosphate <=> Glycerone phosphate + D-Glyceraldehyde 3-phosphate (R01069, EC 4.1.2.40). Catalysed by tagatose 1,6-diphosphate aldolase GatY/KbaY: VVMO6_04410.
* D-Tagatose 6-phosphate <=> D-Tagatose 1,6-bisphosphate. CTP + D-Tagatose 6-phosphate <=> CDP + D-Tagatose 1,6-bisphosphate (R03237, EC 2.7.1.11). Catalysed by 6-phosphofructokinase 1: VVMO6_00207.
* D-Tagatose 6-phosphate <=> D-Tagatose 1,6-bisphosphate. UTP + D-Tagatose 6-phosphate <=> UDP + D-Tagatose 1,6-bisphosphate (R03238, EC 2.7.1.11). Catalysed by 6-phosphofructokinase 1: VVMO6_00207.
* D-Tagatose 6-phosphate <=> D-Tagatose 1,6-bisphosphate. ITP + D-Tagatose 6-phosphate <=> IDP + D-Tagatose 1,6-bisphosphate (R03239, EC 2.7.1.11). Catalysed by 6-phosphofructokinase 1: VVMO6_00207.
* myo-Inositol 4-phosphate <=> myo-Inositol. myo-Inositol 4-phosphate + H2O <=> myo-Inositol + Orthophosphate (R01186, EC 3.1.3.25). Catalysed by myo-inositol-1(or 4)-monophosphatase: VVMO6_02442.
* Putrescine <=> Carboxyspermidine. Putrescine + L-Aspartate 4-semialdehyde + NADPH + H+ <=> Carboxyspermidine + H2O + NADP+ (R09079, EC 1.5.1.43). Catalysed by carboxynorspermidine synthase: VVMO6_01981.
* Carboxyspermidine <=> Spermidine. Carboxyspermidine <=> Spermidine + CO2 (R09081, EC 4.1.1.96). Catalysed by carboxynorspermidine decarboxylase: VVMO6_01980.
* 3,4-Dihydroxymandelaldehyde <=> 3,4-Dihydroxyphenylethyleneglycol. 3,4-Dihydroxyphenylethyleneglycol + NAD+ <=> 3,4-Dihydroxymandelaldehyde + NADH + H+ (R04880, EC 1.1.1.1). Catalysed by S-(hydroxymethyl)glutathione dehydrogenase / alcohol dehydrogenase: VVMO6_02378; acetaldehyde dehydrogenase / alcohol dehydrogenase: VVMO6_02043; alcohol dehydrogenase: VVMO6_03472.
* Creatinine <=> N-Methylhydantoin. Creatinine + H2O <=> N-Methylhydantoin + Ammonia (R02922, EC 3.5.4.21). Catalysed by cytosine/creatinine deaminase: VVMO6_04159.
* L-Glutamate 5-semialdehyde <=> L-Glutamate. L-Glutamate 5-semialdehyde + NAD+ + H2O <=> L-Glutamate + NADH + H+ (R00245, EC 1.2.1.88). Catalysed by RHH-type transcriptional regulator, proline utilization regulon repressor / proline dehydrogenase / delta 1-pyrroline-5-carboxylate dehydrogenase: VVMO6_04509.
* 3'-Phosphoadenylyl sulfate <=> Adenylyl sulfate. 3'-Phosphoadenylyl sulfate + H2O <=> Adenylyl sulfate + Orthophosphate (R00508, EC 3.1.3.7). Catalysed by 3'(2'), 5'-bisphosphate nucleotidase: VVMO6_02860.
* Lactose <=> alpha-D-Glucose + D-Galactose. Lactose + H2O <=> alpha-D-Glucose + D-Galactose (R01678, EC 3.2.1.23). Catalysed by beta-galactosidase: VVMO6_03137; evolved beta-galactosidase subunit alpha: VVMO6_00660.
* Raffinose <=> Sucrose. Raffinose + H2O <=> D-Galactose + Sucrose (R01103, EC 3.2.1.22). Catalysed by alpha-galactosidase: VVMO6_01835, VVMO6_03138.
* Melibiose <=> D-Glucose. Melibiose + H2O <=> D-Galactose + D-Glucose (R01101, EC 3.2.1.22). Catalysed by alpha-galactosidase: VVMO6_01835, VVMO6_03138.
* D-Gal alpha 1->6D-Gal alpha 1->6D-Glucose <=> D-Galactose. D-Gal alpha 1->6D-Gal alpha 1->6D-Glucose + H2O <=> D-Galactose + Melibiose (R05549, EC 3.2.1.22). Catalysed by alpha-galactosidase: VVMO6_01835, VVMO6_03138.
* Raffinose <=> Stachyose. Stachyose + H2O <=> Raffinose + D-Galactose (R03634, EC 3.2.1.22). Catalysed by alpha-galactosidase: VVMO6_01835, VVMO6_03138.
* sn-Glycerol 3-phosphate <=> Glycerone phosphate. sn-Glycerol 3-phosphate + NAD+ <=> Glycerone phosphate + NADH + H+ (R00842, EC 1.1.1.94). Catalysed by glycerol-3-phosphate dehydrogenase (NAD(P)+): VVMO6_00226.
* sn-Glycerol 3-phosphate <=> Glycerone phosphate. sn-Glycerol 3-phosphate + NADP+ <=> Glycerone phosphate + NADPH + H+ (R00844, EC 1.1.1.94). Catalysed by glycerol-3-phosphate dehydrogenase (NAD(P)+): VVMO6_00226.
* sn-Glycerol 3-phosphate <=> Glycerol. ATP + Glycerol <=> ADP + sn-Glycerol 3-phosphate (R00847, EC 2.7.1.30). Catalysed by glycerol kinase: VVMO6_00678.
* sn-Glycerol 3-phosphate <=> Glycerone phosphate. sn-Glycerol 3-phosphate + FAD <=> Glycerone phosphate + FADH2 (R00848, EC 1.1.5.3). Catalysed by glycerol-3-phosphate dehydrogenase: VVMO6_00676, VVMO6_03464; glycerol-3-phosphate dehydrogenase subunit B: VVMO6_03465; glycerol-3-phosphate dehydrogenase subunit C: VVMO6_03466.

The pathway described above: Metabolic pathways - Vibrio vulnificus MO6-24/O
KEGG pathway vvm01100
